Glycine, serine and threonine metabolism in Bifidobacterium longum subsp. infantis (strain ATCC 15697 / DSM 20088 / JCM 1222 / NCTC 11817 / S12)
Subsystem of Path2Models BMID000000141693, a genome-scale metabolic model of Bifidobacterium longum subsp. infantis (strain ATCC 15697 / DSM 20088 / JCM 1222 / NCTC 11817 / S12). It holds 23 reactions and 25 genes.
The model assigns no subsystems; reactions are grouped by the KEGG pathway of their KEGG reaction, so a group may be only a fragment of its pathway. Arrows are two-way because the pipeline did not curate directions.

1. L-serine hydro-lyase (adding homocysteine; L-cystathionine-forming) (MNXR1363_i), EC 4.2.1.22
   H2O + L-cystathionine dizwitterion <=> homocysteine zwitterion + L-serine  (intracellular)
   Genes: Blon_2004
   KEGG R01290

2. Trimethylaminoacetate:L-homosysteine S-methyltransferase (MNXR949_i), EC 2.1.1.5
   homocysteine zwitterion + betaine <=> N,N-dimethylglycine zwitterion + L-methionine zwitterion  (intracellular)
   Genes: Blon_1455
   KEGG R02821

3. O-phospho-L-serine phosphohydrolase (MNXR4486_i), EC 3.1.3.2, 3.1.3.26, 3.1.3.3, 3.1.3.8
   H2O + O-phospho-L-serine <=> L-serine + phosphate  (intracellular)
   Genes: Blon_1665 or Blon_2130
   KEGG R00582

4. 5,10-Methylenetetrahydrofolate:glycine hydroxymethyltransferase (MNXR2619_i), EC 2.1.2.1
   (6R)-5,10-methylenetetrahydrofolate + H2O + glycine <=> L-serine + (6S)-5,6,7,8-tetrahydrofolate  (intracellular)
   Genes: Blon_1847
   KEGG R00945

5. L-serine ammonia-lyase (MNXR4812_i), EC 4.2.1.13, 4.3.1.15, 4.3.1.17, 4.3.1.19
   NH4(+) + pyruvate <=> L-serine  (intracellular)
   Genes: Blon_1778 or Blon_2452
   KEGG R00220

6. L-serine hydro-lyase [adding 1-C-(indol-3-yl)glycerol 3-phosphate; L-tryptophan and glyceraldehyde-3-phosphate-forming] (MNXR5139_i), EC 4.2.1.20
   H2O + D-glyceraldehyde 3-phosphate + L-tryptophan zwitterion <=> L-serine + (1S,2R)-1-C-(indol-3-yl)glycerol 3-phosphate(2-)  (intracellular)
   Genes: Blon_1370 or Blon_1371
   KEGG R02722

7. L-serine hydro-lyase (adding hydrogen sulfide, L-cysteine-forming) (MNXR35532_i), EC 4.2.1.22, 4.4.1.1
   H2O + L-cysteine zwitterion <=> H(+) + L-serine + hydrogen sulfide  (intracellular)
   Genes: Blon_2004
   KEGG R00891

8. L-Serine:glyoxylate aminotransferase (MNXR5465_i), EC 2.6.1.45
   L-serine + glyoxylate <=> glycine + 3-hydroxypyruvate  (intracellular)
   Genes: Blon_1847
   KEGG R00588

9. L-Allothreonine acetaldehyde-lyase (MNXR5056_i), EC 4.1.2.48, 4.1.2.49, 4.1.2.5
   glycine + acetaldehyde <=> L-allothreonine zwitterion  (intracellular)
   Genes: Blon_1935
   KEGG R06171

10. L-threonine acetaldehyde-lyase (glycine-forming) (MNXR5055_i), EC 4.1.2.48, 4.1.2.5
   glycine + acetaldehyde <=> L-threonine zwitterion  (intracellular)
   Genes: Blon_1935
   KEGG R00751

11. L-threonine ammonia-lyase (2-oxobutanoate-forming) (MNXR5058_i), EC 4.3.1.19
   NH4(+) + 2-oxobutanoate <=> L-threonine zwitterion  (intracellular)
   Genes: Blon_2452
   KEGG R00996

12. O-phospho-L-homoserine phosphate-lyase (adding water;L-threonine-forming) (MNXR5064_i), EC 4.2.3.1, 4.2.99.2
   O-phosphonato-L-homoserine(2-) + H2O <=> L-threonine zwitterion + phosphate  (intracellular)
   Genes: Blon_1848
   KEGG R01466

13. S-aminomethyldihydrolipoylprotein:(6S)-tetrahydrofolate aminomethyltransferase (ammonia-forming) (MNXR55550_i), EC 2.1.2.10
   NH4(+) + dihydrolipoylprotein + (6R)-5,10-methylenetetrahydrofolate <=> (6S)-5,6,7,8-tetrahydrofolate + S(8)-aminomethyldihydrolipoylprotein  (intracellular)
   Genes: Blon_1847
   KEGG R04125

14. ATP:L-aspartate 4-phosphotransferase (MNXR861_i), EC 2.7.2.4
   ATP + L-aspartate(1-) <=> 4-phosphonato-L-aspartic acid(2-) + ADP  (intracellular)
   Genes: Blon_0164 or Blon_0165
   KEGG R00480

15. L-Aspartate-4-semialdehyde:NADP+ oxidoreductase (phosphorylating) (MNXR832_i), EC 1.2.1.11
   H(+) + 4-phosphonato-L-aspartic acid(2-) + NADPH <=> L-aspartate 4-semialdehyde + NADP(+) + phosphate  (intracellular)
   Genes: Blon_0166
   KEGG R02291

16. L-Homoserine:NAD+ oxidoreductase (MNXR3044_i), EC 1.1.1.3
   H(+) + NADH(2-) + L-aspartate 4-semialdehyde <=> L-homoserine zwitterion + NAD(+)  (intracellular)
   Genes: Blon_2316
   KEGG R01773

17. ATP:L-homoserine O-phosphotransferase (MNXR3047_i), EC 2.7.1.39
   H(+) + O-phosphonato-L-homoserine(2-) + ADP <=> ATP + L-homoserine zwitterion  (intracellular)
   Genes: Blon_2315
   KEGG R01771

18. L-homoserine:NADP+ oxidoreductase (MNXR3045_i), EC 1.1.1.3
   H(+) + L-aspartate 4-semialdehyde + NADPH <=> L-homoserine zwitterion + NADP(+)  (intracellular)
   Genes: Blon_2316
   KEGG R01775

19. 3-Phospho-D-glycerate:NAD+ 2-oxidoreductase (MNXR4184_i), EC 1.1.1.95
   H(+) + NADH(2-) + 3-phospho-hydroxypyruvate <=> 3-phospho-D-glycerate + NAD(+)  (intracellular)
   Genes: Blon_0845
   KEGG R01513

20. 2-Phospho-D-glycerate 2,3-phosphomutase (MNXR4195_i), EC 5.4.2.1, 5.4.2.4
   3-phospho-D-glycerate <=> 2-phospho-D-glycerate  (intracellular)
   Genes: Blon_1009 or Blon_1605 or Blon_1729 or Blon_2152 or Blon_2445
   KEGG R01518

21. ATP:(R)-glycerate 3-phosphotransferase (MNXR2756_i), EC 2.7.1.31
   H(+) + 3-phospho-D-glycerate + ADP <=> D-glycerate + ATP  (intracellular)
   Genes: Blon_1484
   KEGG R01514

22. dihydrolipoylprotein:NAD+ oxidoreductase (MNXR2572_i), EC 1.8.1.4
   H(+) + NADH(2-) + lipoylprotein <=> dihydrolipoylprotein + NAD(+)  (intracellular)
   Genes: Blon_1891
   KEGG R03815

23. 3-Phosphoserine:2-oxoglutarate aminotransferase (MNXR32268_i), EC 2.6.1.52
   2-oxoglutarate + O-phospho-L-serine <=> 3-phospho-hydroxypyruvate + L-glutamate  (intracellular)
   Genes: Blon_2148
   KEGG R04173

Genes: Blon_1009, Blon_1605, Blon_1729, Blon_2152, Blon_2445, Blon_1484, Blon_0845, Blon_2004, Blon_1935, Blon_0164, Blon_0165, Blon_2148, Blon_1665, Blon_2130, Blon_1847, Blon_2452, Blon_1848, Blon_0166, Blon_1778, Blon_2315, Blon_2316, Blon_1891, Blon_1370, Blon_1371, Blon_1455